One subsystem of AGORA2 Escherichia coli KTE114, a genome-scale metabolic model of Escherichia coli KTE114, version 2.01: 12 reactions and 20 genes.

reaction | equation | compartment | EC | gene rule | PMID
3-deoxy-D-arabino-heptulosonate 7-phosphate synthetase | D-Erythrose 4-phosphate + Water + Phosphoenolpyruvate => 2-Dehydro-3-deoxy-D-arabino-heptonate 7-phosphate + hydrogenphosphate | cytosol | 4.1.2.15 | unknown gene and (WC5_RS08545 or WC5_RS05950 or WC5_RS20350) and unknown gene | -
3-dehydroquinate synthase | 2-Dehydro-3-deoxy-D-arabino-heptonate 7-phosphate => 3-Dehydroquinate + hydrogenphosphate | cytosol | 4.2.3.4 | WC5_RS13180 | -
3-dehydroquinate dehydratase, irreversible | 3-Dehydroquinate => 3-Dehydroshikimate + Water | cytosol | 4.2.1.10 | WC5_RS05900 | -
shikimate dehydrogenase | 3-Dehydroshikimate + proton + Nicotinamide adenine dinucleotide phosphate - reduced <=> Nicotinamide adenine dinucleotide phosphate + Shikimate | cytosol | 1.1.1.25 | WC5_RS12735 or WC5_RS05895 | -
shikimate kinase | ATP + Shikimate => ADP + proton + Shikimate 5-phosphate | cytosol | 2.7.1.71 | 1169321.3.1672_1.peg or 1169321.3.2312_3.peg | -
3-phosphoshikimate 1-carboxyvinyltransferase | Phosphoenolpyruvate + Shikimate 5-phosphate <=> 5-O-(1-Carboxyvinyl)-3-phosphoshikimate + hydrogenphosphate | cytosol | 2.5.1.19 | 1169321.3.2794.peg | -
chorismate synthase | 5-O-(1-Carboxyvinyl)-3-phosphoshikimate => chorismate + hydrogenphosphate | cytosol | 4.2.3.5 | 1169321.3.4167_9.peg | -
chorismate mutase | chorismate => Prephenate | cytosol | 5.4.99.5 | 1169321.3.158_10_13.peg or 1169321.3.159_10_23.peg | -
L-arogenate:2-oxoglutarate aminotransferase | L-Arogenate + Oxaloacetate <=> L-aspartate + Prephenate | cytosol | 2.6.1.57 | 1169321.3.1888_21.peg or 1169321.3.207_21.peg or 1169321.3.2814_21.peg or 1169321.3.3389_21.peg or 1169321.3.3840_20.peg or 1169321.3.985_16.peg | -
prephenate dehydratase | proton + Prephenate => Carbon dioxide + Water + keto-phenylpyruvate | cytosol | 4.2.1.51 | 1169321.3.158_10_13.peg | -
Phenylalanine Transaminase | 2-Oxoglutarate + L-phenylalanine <=> L-glutamate + keto-phenylpyruvate | cytosol | 2.6.1.1, 2.6.1.42, 2.6.1.5, 2.6.1.57, 2.6.1.58, 2.6.1.9 | 1169321.3.1888_21.peg or 1169321.3.207_21.peg or 1169321.3.2814_21.peg or 1169321.3.3389_21.peg or 1169321.3.3840_20.peg or 1169321.3.985_16.peg | -
Phenylpyruvate:Oxygen Oxidoreductase (Hydroxylating, Decarboxylating) | O2 + keto-phenylpyruvate => 2-Hydroxyphenylacetate + Carbon dioxide | cytosol | 1.13.11.27 | WC5_RS17165 | -

Genes: 1169321.3.158_10_13.peg, 1169321.3.159_10_23.peg, 1169321.3.4167_9.peg, WC5_RS08545, WC5_RS05950, WC5_RS20350, WC5_RS13180, WC5_RS05900, 1169321.3.1888_21.peg, 1169321.3.207_21.peg, 1169321.3.2814_21.peg, 1169321.3.3389_21.peg, 1169321.3.3840_20.peg, 1169321.3.985_16.peg, WC5_RS17165, 1169321.3.2794.peg, WC5_RS12735, WC5_RS05895, 1169321.3.1672_1.peg, 1169321.3.2312_3.peg

Subsystem: Phenylalanine metabolism